CDP-6-deoxy-D-gulose biosynthesis in Enterobacter hormaechei
Subsystem of Enterobacter-Hormaechei (paromita98/RECONSTRUCTION-OF-GENOME-SCALE-METABOLIC-MODEL), a genome-scale metabolic model of Enterobacter hormaechei. It holds 5 reactions and 3 genes.

reaction | equation | compartment | EC | gene rule | PMID
rxn00704_c0: alpha-D-Glucose 1-phosphate 1,6-phosphomutase | Glucose-1-phosphate <=> D-glucose-6-phosphate | cytosol | 5.4.2.2, 2.7.5.1 | NZ_CP035385_1_3083795_3082434 or NZ_CP035385_1_3094899_3093532 | -
rxn00778_c0: D-Ribose 1,5-phosphomutase | Ribose 1-phosphate <=> ribose-5-phosphate | cytosol | 5.4.2.7, 2.7.5.6 | NZ_CP035385_1_3083795_3082434 or NZ_CP035385_1_3094899_3093532 or NZ_CP035385_1_621219_622439 | -
rxn02379_c0: alpha-D-Hexose 1-phosphate 1,6-phosphomutase | alpha-D-Hexose 1-phosphate <=> alpha-D-Hexose 6-phosphate | cytosol | 5.4.2.2, 2.7.5.1 | NZ_CP035385_1_3083795_3082434 or NZ_CP035385_1_3094899_3093532 | -
rxn12204_c0: alpha-D-glucose 1,6-phosphomutase | Glucose-1-phosphate <=> beta-D-Glucose 6-phosphate | cytosol | 5.4.2.2, 2.7.5.1 | NZ_CP035385_1_3083795_3082434 or NZ_CP035385_1_3094899_3093532 | -
rxn15115_c0: D-Ribose 1,5-phosphomutase | Ribose 1-phosphate <=> alpha-D-Ribose 5-phosphate | cytosol | 5.4.2.7, 2.7.5.6 | NZ_CP035385_1_3083795_3082434 or NZ_CP035385_1_3094899_3093532 or NZ_CP035385_1_621219_622439 | -

Genes: NZ_CP035385_1_3083795_3082434, NZ_CP035385_1_3094899_3093532, NZ_CP035385_1_621219_622439